Cardiolipin Biosynthesis CL(8:0/13:0/i-18:0/a-25:0) (SMP0307108)

Organism: Mus musculus
Category: Metabolite Pathway / Metabolic

Summary:
Cardiolipin (CL) is an important component of the inner mitochondrial membrane where it constitutes about 20% of the total lipid composition. It is essential for the optimal function of numerous enzymes that are involved in mitochondrial energy metabolism (Wikipedia). Cardiolipin biosynthesis occurs mainly in the mitochondria, but there also exists an alternative synthesis route for CDP-diacylglycerol that takes place in the endoplasmic reticulum. This second route may supplement this pathway. All membrane-localized enzymes are coloured dark green in the image. First, dihydroxyacetone phosphate (or glycerone phosphate) from glycolysis is used by the cytosolic enzyme glycerol-3-phosphate dehydrogenase [NAD(+)] to synthesize sn-glycerol 3-phosphate. Second, the mitochondrial outer membrane enzyme glycerol-3-phosphate acyltransferase esterifies an acyl-group to the sn-1 position of sn-glycerol 3-phosphate to form 1-acyl-sn-glycerol 3-phosphate (lysophosphatidic acid or LPA). Third, the enzyme 1-acyl-sn-glycerol-3-phosphate acyltransferase converts LPA into phosphatidic acid (PA or 1,2-diacyl-sn-glycerol 3-phosphate) by esterifying an acyl-group to the sn-2 position of the glycerol backbone. PA is then transferred to the inner mitochondrial membrane to continue cardiolipin synthesis. Fourth, magnesium-dependent phosphatidate cytidylyltransferase catalyzes the conversion of PA into CDP-diacylglycerol. Fifth, CDP-diacylglycerol--glycerol-3-phosphate 3-phosphatidyltransferase synthesizes phosphatidylglycerophosphate (PGP). Sixth, phosphatidylglycerophosphatase and protein-tyrosine phosphatase dephosphorylates PGP to form phosphatidylglycerol (PG). Last, cardiolipin synthase catalyzes the synthesis of cardiolipin by transferring a phosphatidyl group from a second CDP-diacylglycerol to PG. It requires a divalent metal cation cofactor.

Proteins:
Glycerol-3-phosphate dehydrogenase [NAD(+)], cytoplasmic (Gpd1, P13707); Glycerol-3-phosphate dehydrogenase [NAD(+)], cytoplasmic (Gpd1, Q5DTS5); 1-Acyl-sn-glycerol-3-phosphate acyltransferase epsilon (Agpat5, Q9D1E8); 1-acyl-sn-glycerol-3-phosphate acyltransferase epsilon (Agpat5, Q8CGN6); Phosphatidate cytidylyltransferase 2 (Cds2, Q99L43); Phosphatidate cytidylyltransferase 2 (Cds2, Q6NSU1); CDP-diacylglycerol--glycerol-3-phosphate 3-phosphatidyltransferase, mitochondrial (Pgs1, Q8BHF7); CDP-diacylglycerol--glycerol-3-phosphate 3-phosphatidyltransferase, mitochondrial (Pgs1, Q8R4R7); Phosphatidylglycerophosphatase and protein-tyrosine phosphatase 1 (Ptpmt1, Q66GT5); Phosphatidylglycerophosphatase and protein-tyrosine phosphatase 1 (Ptpmt1, Q9D622); Glycerol-3-phosphate acyltransferase; Cardiolipin synthase

Genes in the diagram:
Gpam, Crls1

Metabolites:
CDP-DG(i-18:0/a-25:0); Coenzyme A; Cytidine monophosphate; Cytidine triphosphate; Dihydroxyacetone phosphate; Glycerol 3-phosphate; Hydrogen Ion; LysoPA(8:0/0:0); NAD; NADH; Octanoyl-CoA; PA(8:0/13:0); PG(16:0/16:0); Phosphate; Pyrophosphate; Tridecanoyl-CoA; Water

Reactions among these elements:
1. Dihydroxyacetone phosphate + NADH => Glycerol 3-phosphate + NAD; catalysed by Glycerol-3-phosphate dehydrogenase [NAD(+)], cytoplasmic (Gpd1)
2. Octanoyl-CoA + Glycerol 3-phosphate => Coenzyme A + LysoPA(8:0/0:0); catalysed by Glycerol-3-phosphate acyltransferase (Gpam)
3. LysoPA(8:0/0:0) + Tridecanoyl-CoA => Coenzyme A + PA(8:0/13:0); catalysed by 1-Acyl-sn-glycerol-3-phosphate acyltransferase epsilon

References:
PMID 3027100, PMID 3755721, PMID 3015943, PMID 1721057, PMID 16682971, PMID 16141072